L-arginine degradation I (arginase pathway) in an organism or community that the file does not name
Subsystem of filtered-Reactions.tbl (DriesClose/Validation-PaRMMoSaHN), a genome-scale metabolic model of an organism or community that the file does not name. It holds 8 reactions and 5 genes.

- 2-Oxoglutarate + Ornithine <=> L-Glutamate + L-Glutamate5-semialdehyde in the cytosol. L-Ornithine:2-oxo-acid aminotransferase (EC 2.6.1.13), encoded by HFBJIN_25260.
- H2O + NAD + L-Glutamate5-semialdehyde => 2 H+ + L-Glutamate + NADH in the cytosol. L-Glutamate 5-semialdehyde:NAD+ oxidoreductase (EC 1.2.1.88, 1.5.1.12), encoded by HFBJIN_04055 or HFBJIN_11770 or HFBJIN_13430 or HFBJIN_25270.
- 2-Oxoglutarate + Ornithine => H2O + H+ + L-Glutamate + 3,4-Dihydro-2H-Pyrrole-2-carboxylate in the cytosol. L-ornithine:2-oxoglutarate aminotransferase (EC 2.6.1.13), encoded by HFBJIN_25260.
- 2 H2O + NAD + 1-Pyrroline-5-carboxylate => H+ + L-Glutamate + NADH in the cytosol. (S)-1-pyrroline-5-carboxylate:NAD+ oxidoreductase (EC 1.2.1.88, 1.5.1.12), encoded by HFBJIN_04055 or HFBJIN_11770 or HFBJIN_13430 or HFBJIN_25270.
- 2 H2O + NADP + 1-Pyrroline-5-carboxylate => H+ + L-Glutamate + NADPH in the cytosol. (S)-1-pyrroline-5-carboxylate:NADP+ oxidoreductase (EC 1.2.1.88, 1.5.1.12), encoded by HFBJIN_04055 or HFBJIN_11770 or HFBJIN_13430 or HFBJIN_25270.
- 2 H2O + NAD + 3-Hydroxy-L-1-pyrroline-5-carboxylate <=> H+ + NADH + 4-Hydroxy-L-glutamate in the cytosol. L-1-Pyrroline-3-hydroxy-5-carboxylate:NAD+ oxidoreductase (EC 1.2.1.88, 1.5.1.12), encoded by HFBJIN_04055 or HFBJIN_11770 or HFBJIN_13430 or HFBJIN_25270.
- 2 H2O + NADP + 3-Hydroxy-L-1-pyrroline-5-carboxylate <=> H+ + NADPH + 4-Hydroxy-L-glutamate in the cytosol. L-1-Pyrroline-3-hydroxy-5-carboxylate:NADP+ oxidoreductase (EC 1.2.1.88, 1.5.1.12), encoded by HFBJIN_04055 or HFBJIN_11770 or HFBJIN_13430 or HFBJIN_25270.
- 2 H+ + NADH + 4-Hydroxy-L-glutamate <=> H2O + NAD + L-4-Hydroxyglutamatesemialdehyde in the cytosol. L-erythro-4-Hydroxyglutamate:NAD+ oxidoreductase (EC 1.2.1.88, 1.5.1.12), encoded by HFBJIN_04055 or HFBJIN_11770 or HFBJIN_13430 or HFBJIN_25270.

Genes: HFBJIN_04055, HFBJIN_11770, HFBJIN_13430, HFBJIN_25270, HFBJIN_25260